A KEGG organism pathway
Organism: Bacillus thuringiensis YBT-1518 (Prokaryotes > Bacteria > Bacilli > Bacillus)
Derived from the reference map by orthology, which does not show that the pathway is active here.

## Reaction sequence 1
1) Pyruvate => (S)-2-Acetolactate. (S)-2-Acetolactate + CO2 <=> 2 Pyruvate (R00226, EC 2.2.1.6). Catalysed by acetolactate synthase I/II/III large subunit: YBT1518_05380, YBT1518_08010, YBT1518_10280; acetolactate synthase I/III small subunit: ilvH (YBT1518_08015), YBT1518_10285.
2) (S)-2-Acetolactate <=> 3-Hydroxy-3-methyl-2-oxobutanoic acid (R05071, EC 1.1.1.86). Catalysed by ketol-acid reductoisomerase: YBT1518_08020, YBT1518_10290.
3) 3-Hydroxy-3-methyl-2-oxobutanoic acid => (R)-2,3-Dihydroxy-3-methylbutanoate. (R)-2,3-Dihydroxy-3-methylbutanoate + NADP+ <=> 3-Hydroxy-3-methyl-2-oxobutanoic acid + NADPH + H+ (R04440, EC 1.1.1.86). Catalysed by ketol-acid reductoisomerase: YBT1518_08020, YBT1518_10290.
* Alternative to steps 2-3: (S)-2-Acetolactate => (R)-2,3-Dihydroxy-3-methylbutanoate. (R)-2,3-Dihydroxy-3-methylbutanoate + NADP+ <=> (S)-2-Acetolactate + NADPH + H+ (R04439, EC 1.1.1.86). Catalysed by ketol-acid reductoisomerase: YBT1518_08020, YBT1518_10290.
4) (R)-2,3-Dihydroxy-3-methylbutanoate => 3-Methyl-2-oxobutanoic acid. (R)-2,3-Dihydroxy-3-methylbutanoate <=> 3-Methyl-2-oxobutanoic acid + H2O (R04441, EC 4.2.1.9). Catalysed by dihydroxy-acid dehydratase: YBT1518_10295.
5) 3-Methyl-2-oxobutanoic acid <=> L-Valine. L-Valine + 2-Oxoglutarate <=> 3-Methyl-2-oxobutanoic acid + L-Glutamate (R01214, EC 2.6.1.42). Catalysed by branched-chain amino acid aminotransferase: YBT1518_08005, YBT1518_10275.
6) New starting compound: 2-Oxobutanoate => (S)-2-Aceto-2-hydroxybutanoate. Pyruvate + 2-Oxobutanoate <=> (S)-2-Aceto-2-hydroxybutanoate + CO2 (R08648, EC 2.2.1.6). Catalysed by acetolactate synthase I/II/III large subunit: YBT1518_05380, YBT1518_08010, YBT1518_10280; acetolactate synthase I/III small subunit: ilvH, YBT1518_10285.
7) (S)-2-Aceto-2-hydroxybutanoate <=> (R)-3-Hydroxy-3-methyl-2-oxopentanoate (R05069, EC 1.1.1.86). Catalysed by ketol-acid reductoisomerase: YBT1518_08020, YBT1518_10290.
8) (R)-3-Hydroxy-3-methyl-2-oxopentanoate => (R)-2,3-Dihydroxy-3-methylpentanoate. (R)-2,3-Dihydroxy-3-methylpentanoate + NADP+ <=> (R)-3-Hydroxy-3-methyl-2-oxopentanoate + NADPH + H+ (R05068, EC 1.1.1.86). Catalysed by ketol-acid reductoisomerase: YBT1518_08020, YBT1518_10290.
9) (R)-2,3-Dihydroxy-3-methylpentanoate => (S)-3-Methyl-2-oxopentanoic acid. (R)-2,3-Dihydroxy-3-methylpentanoate <=> (S)-3-Methyl-2-oxopentanoic acid + H2O (R05070, EC 4.2.1.9). Catalysed by dihydroxy-acid dehydratase: YBT1518_10295.
10) (S)-3-Methyl-2-oxopentanoic acid <=> L-Isoleucine. L-Isoleucine + 2-Oxoglutarate <=> (S)-3-Methyl-2-oxopentanoic acid + L-Glutamate (R02199, EC 2.6.1.42). Catalysed by branched-chain amino acid aminotransferase: YBT1518_08005, YBT1518_10275.

## Reaction sequence 2
1) L-Aspartate => 4-Phospho-L-aspartate. ATP + L-Aspartate <=> ADP + 4-Phospho-L-aspartate (R00480, EC 2.7.2.4). Catalysed by aspartate kinase: YBT1518_10135, YBT1518_20850.
2) 4-Phospho-L-aspartate => L-Aspartate 4-semialdehyde. L-Aspartate 4-semialdehyde + Orthophosphate + NADP+ <=> 4-Phospho-L-aspartate + NADPH + H+ (R02291, EC 1.2.1.11). Catalysed by aspartate-semialdehyde dehydrogenase: YBT1518_13065, YBT1518_20855.
3) L-Aspartate 4-semialdehyde => (2S,4S)-4-Hydroxy-2,3,4,5-tetrahydrodipicolinate. L-Aspartate 4-semialdehyde + Pyruvate <=> (2S,4S)-4-Hydroxy-2,3,4,5-tetrahydrodipicolinate + H2O (R10147, EC 4.3.3.7). Catalysed by 4-hydroxy-tetrahydrodipicolinate synthase: YBT1518_15620, YBT1518_20845.
4) (2S,4S)-4-Hydroxy-2,3,4,5-tetrahydrodipicolinate => 2,3,4,5-Tetrahydrodipicolinate. 2,3,4,5-Tetrahydrodipicolinate + NAD+ + H2O <=> (2S,4S)-4-Hydroxy-2,3,4,5-tetrahydrodipicolinate + NADH + H+ (R04198, EC 1.17.1.8). Catalysed by 4-hydroxy-tetrahydrodipicolinate reductase: YBT1518_08690. Alternatively: 2,3,4,5-Tetrahydrodipicolinate + NADP+ + H2O <=> (2S,4S)-4-Hydroxy-2,3,4,5-tetrahydrodipicolinate + NADPH + H+ (R04199, EC 1.17.1.8). Catalysed by 4-hydroxy-tetrahydrodipicolinate reductase: YBT1518_08690.
5) 2,3,4,5-Tetrahydrodipicolinate => N-Acetyl-L-2-amino-6-oxopimelate. 2,3,4,5-Tetrahydrodipicolinate + Acetyl-CoA + H2O <=> N-Acetyl-L-2-amino-6-oxopimelate + CoA (R04364, EC 2.3.1.89). Catalysed by tetrahydrodipicolinate N-acetyltransferase: YBT1518_22080.
6) N-Acetyl-L-2-amino-6-oxopimelate => N6-Acetyl-LL-2,6-diaminoheptanedioate. N6-Acetyl-LL-2,6-diaminoheptanedioate + 2-Oxoglutarate <=> N-Acetyl-L-2-amino-6-oxopimelate + L-Glutamate (R04467, EC 2.6.1.-). Catalysed by aminotransferase: YBT1518_22220.
7) N6-Acetyl-LL-2,6-diaminoheptanedioate => LL-2,6-Diaminoheptanedioate. N6-Acetyl-LL-2,6-diaminoheptanedioate + H2O <=> Acetate + LL-2,6-Diaminoheptanedioate (R02733, EC 3.5.1.47). Catalysed by N-acetyldiaminopimelate deacetylase: YBT1518_22075.
8) LL-2,6-Diaminoheptanedioate <=> meso-2,6-Diaminoheptanedioate (R02735, EC 5.1.1.7). Catalysed by diaminopimelate epimerase: dapF (YBT1518_27460).
9) meso-2,6-Diaminoheptanedioate => L-Lysine. meso-2,6-Diaminoheptanedioate <=> L-Lysine + CO2 (R00451, EC 4.1.1.20). Catalysed by diaminopimelate decarboxylase: YBT1518_08120.

## Reaction sequence 3 (genes listed for only part of it)
1) L-Aspartate => 4-Phospho-L-aspartate. Reaction R00480 (YBT1518_10135, YBT1518_20850), as in step 1 of reaction sequence 2.
2) 4-Phospho-L-aspartate => L-Aspartate 4-semialdehyde. Reaction R02291 (YBT1518_13065, YBT1518_20855), as in step 2 of reaction sequence 2.
3) L-Aspartate 4-semialdehyde => L-Homoserine. L-Homoserine + NAD+ <=> L-Aspartate 4-semialdehyde + NADH + H+ (R01773, EC 1.1.1.3). Catalysed by homoserine dehydrogenase: YBT1518_10955, YBT1518_14385, YBT1518_30380. Alternatively: L-Homoserine + NADP+ <=> L-Aspartate 4-semialdehyde + NADPH + H+ (R01775, EC 1.1.1.3). Catalysed by homoserine dehydrogenase: YBT1518_10955, YBT1518_14385, YBT1518_30380.
4) L-Homoserine => O-Succinyl-L-homoserine. Succinyl-CoA + L-Homoserine <=> CoA + O-Succinyl-L-homoserine (R01777, EC 2.3.1.46). Catalysed by homoserine O-acetyltransferase/O-succinyltransferase: YBT1518_26200; homoserine O-succinyltransferase/O-acetyltransferase: YBT1518_30385.
5) O-Succinyl-L-homoserine => L-Cystathionine. O-Succinyl-L-homoserine + L-Cysteine <=> L-Cystathionine + Succinate (R03260, EC 2.5.1.48). Catalysed by cystathionine gamma-synthase: YBT1518_23500.
6) From the product of step 3: L-Homoserine => O-Phospho-L-homoserine. ATP + L-Homoserine <=> ADP + O-Phospho-L-homoserine (R01771, EC 2.7.1.39). Catalysed by homoserine kinase: YBT1518_10965.
7) O-Phospho-L-homoserine => L-Cystathionine. Reaction R13363. No gene is listed for this step.
8) L-Cystathionine => L-Homocysteine. L-Cystathionine + H2O <=> L-Homocysteine + Ammonia + Pyruvate (R01286, EC 4.4.1.13). Catalysed by cysteine-S-conjugate beta-lyase: YBT1518_23505; cysteine-S-conjugate beta-lyase: YBT1518_27030.
9) L-Homocysteine => L-Methionine. 5-Methyltetrahydrofolate + L-Homocysteine <=> Tetrahydrofolate + L-Methionine (R00946, EC 2.1.1.13). Catalysed by 5-methyltetrahydrofolate--homocysteine methyltransferase: YBT1518_23490; methionine synthase / methylenetetrahydrofolate reductase (NADH): YBT1518_23495. Alternatively: 5-Methyltetrahydropteroyltri-L-glutamate + L-Homocysteine <=> Tetrahydropteroyltri-L-glutamate + L-Methionine (R04405, EC 2.1.1.14). Catalysed by 5-methyltetrahydropteroyltriglutamate--homocysteine methyltransferase: YBT1518_22190.

## Reaction sequence 4
1) 5-Phospho-alpha-D-ribose 1-diphosphate => 1-(5-Phospho-D-ribosyl)-ATP. 1-(5-Phospho-D-ribosyl)-ATP + Diphosphate <=> ATP + 5-Phospho-alpha-D-ribose 1-diphosphate (R01071, EC 2.4.2.17). Catalysed by ATP phosphoribosyltransferase: hisG (YBT1518_08050); ATP phosphoribosyltransferase regulatory subunit: hisZ (YBT1518_08045).
2) 1-(5-Phospho-D-ribosyl)-ATP => Phosphoribosyl-AMP. 1-(5-Phospho-D-ribosyl)-ATP + H2O <=> Phosphoribosyl-AMP + Diphosphate (R04035, EC 3.6.1.31). Catalysed by phosphoribosyl-ATP pyrophosphohydrolase: hisE (YBT1518_08085).
3) Phosphoribosyl-AMP => 5-(5-Phospho-D-ribosylaminoformimino)-1-(5-phosphoribosyl)-imidazole-4-carboxamide. Phosphoribosyl-AMP + H2O <=> 5-(5-Phospho-D-ribosylaminoformimino)-1-(5-phosphoribosyl)-imidazole-4-carboxamide (R04037, EC 3.5.4.19). Catalysed by phosphoribosyl-AMP cyclohydrolase: hisI (YBT1518_08080).
4) 5-(5-Phospho-D-ribosylaminoformimino)-1-(5-phosphoribosyl)-imidazole-4-carboxamide <=> N-(5'-Phospho-D-1'-ribulosylformimino)-5-amino-1-(5''-phospho-D-ribosyl)-4-imidazolecarboxamide (R04640, EC 5.3.1.16). Catalysed by phosphoribosylformimino-5-aminoimidazole carboxamide ribotide isomerase: YBT1518_08070.
5) N-(5'-Phospho-D-1'-ribulosylformimino)-5-amino-1-(5''-phospho-D-ribosyl)-4-imidazolecarboxamide => D-erythro-1-(Imidazol-4-yl)glycerol 3-phosphate. N-(5'-Phospho-D-1'-ribulosylformimino)-5-amino-1-(5''-phospho-D-ribosyl)-4-imidazolecarboxamide + L-Glutamine <=> D-erythro-1-(Imidazol-4-yl)glycerol 3-phosphate + 1-(5'-Phosphoribosyl)-5-amino-4-imidazolecarboxamide + L-Glutamate (R04558, EC 4.3.2.10). Catalysed by imidazole glycerol-phosphate synthase subunit HisF: YBT1518_08075; imidazole glycerol-phosphate synthase subunit HisH: hisH (YBT1518_08065).
6) D-erythro-1-(Imidazol-4-yl)glycerol 3-phosphate => 3-(Imidazol-4-yl)-2-oxopropyl phosphate. D-erythro-1-(Imidazol-4-yl)glycerol 3-phosphate <=> 3-(Imidazol-4-yl)-2-oxopropyl phosphate + H2O (R03457, EC 4.2.1.19). Catalysed by imidazoleglycerol-phosphate dehydratase: hisB (YBT1518_08060).
7) 3-(Imidazol-4-yl)-2-oxopropyl phosphate => L-Histidinol phosphate. L-Histidinol phosphate + 2-Oxoglutarate <=> 3-(Imidazol-4-yl)-2-oxopropyl phosphate + L-Glutamate (R03243, EC 2.6.1.9). Catalysed by histidinol-phosphate aminotransferase: YBT1518_08620, YBT1518_16270.
8) L-Histidinol phosphate => L-Histidinol. L-Histidinol phosphate + H2O <=> L-Histidinol + Orthophosphate (R03013, EC 3.1.3.15). Catalysed by histidinol-phosphatase (PHP family): YBT1518_08090.
9) L-Histidinol => L-Histidinal. L-Histidinol + NAD+ <=> L-Histidinal + NADH + H+ (R03012, EC 1.1.1.23). Catalysed by histidinol dehydrogenase: hisD (YBT1518_08055).
10) L-Histidinal => L-Histidine. L-Histidinal + H2O + NAD+ <=> L-Histidine + NADH + H+ (R01163, EC 1.1.1.23). Catalysed by histidinol dehydrogenase: hisD.

## Reaction sequence 5
1) Phosphoenolpyruvate + D-Erythrose 4-phosphate => 2-Dehydro-3-deoxy-D-arabino-heptonate 7-phosphate. Phosphoenolpyruvate + D-Erythrose 4-phosphate + H2O <=> 2-Dehydro-3-deoxy-D-arabino-heptonate 7-phosphate + Orthophosphate (R01826, EC 2.5.1.54). Catalysed by 3-deoxy-7-phosphoheptulonate synthase: YBT1518_25915; 3-deoxy-7-phosphoheptulonate synthase / chorismate mutase: YBT1518_16280.
2) 2-Dehydro-3-deoxy-D-arabino-heptonate 7-phosphate => 3-Dehydroquinate. 2-Dehydro-3-deoxy-D-arabino-heptonate 7-phosphate <=> 3-Dehydroquinate + Orthophosphate (R03083, EC 4.2.3.4). Catalysed by 3-dehydroquinate synthase: aroB (YBT1518_08615).
3) 3-Dehydroquinate => 3-Dehydroshikimate. 3-Dehydroquinate <=> 3-Dehydroshikimate + H2O (R03084, EC 4.2.1.10). Catalysed by 3-dehydroquinate dehydratase II: YBT1518_23190.
4) 3-Dehydroshikimate => Shikimate. Shikimate + NADP+ <=> 3-Dehydroshikimate + NADPH + H+ (R02413, EC 1.1.1.25). Catalysed by shikimate dehydrogenase: aroE (YBT1518_24115), aroE (YBT1518_32355).
5) Shikimate => Shikimate 3-phosphate. ATP + Shikimate <=> ADP + Shikimate 3-phosphate (R02412, EC 2.7.1.71). Catalysed by shikimate kinase: aroK (YBT1518_23375).
6) Shikimate 3-phosphate => 5-O-(1-Carboxyvinyl)-3-phosphoshikimate. Phosphoenolpyruvate + Shikimate 3-phosphate <=> Orthophosphate + 5-O-(1-Carboxyvinyl)-3-phosphoshikimate (R03460, EC 2.5.1.19). Catalysed by 3-phosphoshikimate 1-carboxyvinyltransferase: YBT1518_16260.
7) 5-O-(1-Carboxyvinyl)-3-phosphoshikimate => Chorismate. 5-O-(1-Carboxyvinyl)-3-phosphoshikimate <=> Chorismate + Orthophosphate (R01714, EC 4.2.3.5). Catalysed by chorismate synthase: YBT1518_08610, YBT1518_16275.

## Reaction sequence 6
1) Glycerone phosphate <=> D-Glyceraldehyde 3-phosphate. D-Glyceraldehyde 3-phosphate <=> Glycerone phosphate (R01015, EC 5.3.1.1). Catalysed by triosephosphate isomerase (TIM): tpiA (YBT1518_28585).
2) D-Glyceraldehyde 3-phosphate <=> 3-Phospho-D-glyceroyl phosphate. D-Glyceraldehyde 3-phosphate + Orthophosphate + NAD+ <=> 3-Phospho-D-glyceroyl phosphate + NADH + H+ (R01061, EC 1.2.1.12, 1.2.1.59). Catalysed by glyceraldehyde 3-phosphate dehydrogenase (phosphorylating): YBT1518_28595; glyceraldehyde-3-phosphate dehydrogenase (NAD(P)+) (phosphorylating): YBT1518_25335. Alternatively: D-Glyceraldehyde 3-phosphate + Orthophosphate + NADP+ <=> 3-Phospho-D-glyceroyl phosphate + NADPH + H+ (R01063, EC 1.2.1.59). Catalysed by glyceraldehyde-3-phosphate dehydrogenase (NAD(P)+) (phosphorylating): YBT1518_25335.
3) 3-Phospho-D-glyceroyl phosphate <=> 3-Phospho-D-glycerate. ATP + 3-Phospho-D-glycerate <=> ADP + 3-Phospho-D-glyceroyl phosphate (R01512, EC 2.7.2.3). Catalysed by phosphoglycerate kinase: pgk (YBT1518_28590).
4) 3-Phospho-D-glycerate <=> 2-Phospho-D-glycerate. 2-Phospho-D-glycerate <=> 3-Phospho-D-glycerate (R01518, EC 5.4.2.11, 5.4.2.12). Catalysed by 2,3-bisphosphoglycerate-dependent phosphoglycerate mutase: YBT1518_09810, YBT1518_11465, gpmA (YBT1518_13450), YBT1518_20540, YBT1518_27635; 2,3-bisphosphoglycerate-independent phosphoglycerate mutase: YBT1518_28580.
5) 2-Phospho-D-glycerate <=> Phosphoenolpyruvate. 2-Phospho-D-glycerate <=> Phosphoenolpyruvate + H2O (R00658, EC 4.2.1.11). Catalysed by enolase 1/2/3: eno (YBT1518_28575).
6) Phosphoenolpyruvate => Pyruvate. ATP + Pyruvate <=> ADP + Phosphoenolpyruvate (R00200, EC 2.7.1.40). Catalysed by pyruvate kinase: YBT1518_18015, YBT1518_25415.

## Reaction sequence 7
1) Chorismate => Anthranilate. Chorismate + Ammonia <=> Anthranilate + Pyruvate + H2O (R00985, EC 4.1.3.27). Catalysed by anthranilate synthase component I: YBT1518_07225; anthranilate synthase component II: YBT1518_07230. Alternatively: Chorismate + L-Glutamine <=> Anthranilate + Pyruvate + L-Glutamate (R00986, EC 4.1.3.27). Catalysed by anthranilate synthase component I: YBT1518_07225; anthranilate synthase component II: YBT1518_07230.
2) Anthranilate => N-(5-Phospho-D-ribosyl)anthranilate. N-(5-Phospho-D-ribosyl)anthranilate + Diphosphate <=> Anthranilate + 5-Phospho-alpha-D-ribose 1-diphosphate (R01073, EC 2.4.2.18). Catalysed by anthranilate phosphoribosyltransferase: trpD (YBT1518_07235).
3) N-(5-Phospho-D-ribosyl)anthranilate <=> 1-(2-Carboxyphenylamino)-1-deoxy-D-ribulose 5-phosphate (R03509, EC 5.3.1.24). Catalysed by phosphoribosylanthranilate isomerase: YBT1518_07245.
4) 1-(2-Carboxyphenylamino)-1-deoxy-D-ribulose 5-phosphate => Indoleglycerol phosphate. 1-(2-Carboxyphenylamino)-1-deoxy-D-ribulose 5-phosphate <=> Indoleglycerol phosphate + CO2 + H2O (R03508, EC 4.1.1.48). Catalysed by indole-3-glycerol phosphate synthase: trpC (YBT1518_07240).
5) Indoleglycerol phosphate => L-Tryptophan. L-Serine + Indoleglycerol phosphate <=> L-Tryptophan + D-Glyceraldehyde 3-phosphate + H2O (R02722, EC 4.2.1.20). Catalysed by tryptophan synthase alpha chain: trpA (YBT1518_07255); tryptophan synthase beta chain: YBT1518_07250.

## Reaction sequence 8
1) L-Glutamate => N-Acetyl-L-glutamate. Acetyl-CoA + L-Glutamate <=> CoA + N-Acetyl-L-glutamate (R00259, EC 2.3.1.1). Catalysed by amino-acid N-acetyltransferase: YBT1518_05160; glutamate N-acetyltransferase / amino-acid N-acetyltransferase: argJ (YBT1518_22845).
2) N-Acetyl-L-glutamate => N-Acetyl-L-glutamate 5-phosphate. ATP + N-Acetyl-L-glutamate <=> ADP + N-Acetyl-L-glutamate 5-phosphate (R02649, EC 2.7.2.8). Catalysed by acetylglutamate kinase: YBT1518_22840.
3) N-Acetyl-L-glutamate 5-phosphate => N-Acetyl-L-glutamate 5-semialdehyde. N-Acetyl-L-glutamate 5-semialdehyde + Orthophosphate + NADP+ <=> N-Acetyl-L-glutamate 5-phosphate + NADPH + H+ (R03443, EC 1.2.1.38). Catalysed by N-acetyl-gamma-glutamyl-phosphate reductase: argC (YBT1518_22850).
4) N-Acetyl-L-glutamate 5-semialdehyde => N-Acetylornithine. N-Acetylornithine + 2-Oxoglutarate <=> N-Acetyl-L-glutamate 5-semialdehyde + L-Glutamate (R02283, EC 2.6.1.11). Catalysed by acetylornithine/N-succinyldiaminopimelate aminotransferase: YBT1518_16580, argD (YBT1518_22835).
5) N-Acetylornithine => L-Ornithine. N-Acetylornithine + H2O <=> Acetate + L-Ornithine (R00669, EC 3.5.1.16). Catalysed by acetylornithine deacetylase: YBT1518_12475. Alternatively: N-Acetylornithine + L-Glutamate <=> L-Ornithine + N-Acetyl-L-glutamate (R02282, EC 2.3.1.35). Catalysed by glutamate N-acetyltransferase / amino-acid N-acetyltransferase: argJ.

## Reaction sequence 9
1) L-Methionine => S-Adenosyl-L-methionine. Orthophosphate + Diphosphate + S-Adenosyl-L-methionine <=> ATP + L-Methionine + H2O (R00177, EC 2.5.1.6). Catalysed by S-adenosylmethionine synthetase: YBT1518_26375, YBT1518_32345.
2) S-Adenosyl-L-methionine <=> S-Adenosyl-L-homocysteine (R10404, EC 2.1.1.-). Catalysed by putative AdoMet-dependent methyltransferase: YBT1518_24330.
3) S-Adenosyl-L-homocysteine => S-Ribosyl-L-homocysteine. S-Adenosyl-L-homocysteine + H2O <=> S-Ribosyl-L-homocysteine + Adenine (R00194, EC 3.2.2.9). Catalysed by adenosylhomocysteine nucleosidase: YBT1518_05530, phosphorylase (YBT1518_10340), YBT1518_14105, YBT1518_15800, YBT1518_24325.
4) S-Ribosyl-L-homocysteine => L-Homocysteine. S-Ribosyl-L-homocysteine <=> (S)-4,5-Dihydroxypentane-2,3-dione + L-Homocysteine (R01291, EC 4.4.1.21). Catalysed by S-ribosylhomocysteine lyase: YBT1518_26555.
5) L-Homocysteine => L-Cystathionine. O-Acetyl-L-serine + L-Homocysteine <=> L-Cystathionine + Acetate (R10305, EC 2.5.1.134). Catalysed by cystathionine beta-synthase (O-acetyl-L-serine): YBT1518_24320.
6) L-Cystathionine => L-Cysteine. L-Cystathionine + H2O <=> L-Cysteine + Ammonia + 2-Oxobutanoate (R01001, EC 4.4.1.1). Catalysed by cystathionine gamma-lyase / homocysteine desulfhydrase: YBT1518_24315.

## Reaction sequence 10
1) D-Fructose 6-phosphate + D-Glyceraldehyde 3-phosphate <=> D-Erythrose 4-phosphate + D-Xylulose 5-phosphate (R01067, EC 2.2.1.1). Catalysed by transketolase: YBT1518_18300, YBT1518_20265.
2) D-Erythrose 4-phosphate + D-Fructose 6-phosphate <=> Sedoheptulose 7-phosphate + D-Glyceraldehyde 3-phosphate. Sedoheptulose 7-phosphate + D-Glyceraldehyde 3-phosphate <=> D-Erythrose 4-phosphate + D-Fructose 6-phosphate (R08575, EC 2.2.1.2). Catalysed by transaldolase: YBT1518_04095, YBT1518_18290.
3) Sedoheptulose 7-phosphate + D-Glyceraldehyde 3-phosphate <=> D-Ribose 5-phosphate + D-Xylulose 5-phosphate (R01641, EC 2.2.1.1). Catalysed by transketolase: YBT1518_18300, YBT1518_20265.
4) D-Xylulose 5-phosphate <=> D-Ribulose 5-phosphate. D-Ribulose 5-phosphate <=> D-Xylulose 5-phosphate (R01529, EC 5.1.3.1). Catalysed by ribulose-phosphate 3-epimerase: YBT1518_21155.
5) D-Ribulose 5-phosphate <=> D-Ribose 5-phosphate. D-Ribose 5-phosphate <=> D-Ribulose 5-phosphate (R01056, EC 5.3.1.6). Catalysed by ribose 5-phosphate isomerase A: YBT1518_15390; ribose 5-phosphate isomerase B: YBT1518_29920.

## Reaction sequence 11
1) Oxaloacetate + Acetyl-CoA => Citrate. Citrate + CoA <=> Acetyl-CoA + H2O + Oxaloacetate (R00351, EC 2.3.3.1). Catalysed by citrate synthase: YBT1518_12680, YBT1518_25395.
2) Citrate => Isocitrate. Citrate <=> cis-Aconitate + H2O (R01325, EC 4.2.1.3). Catalysed by aconitate hydratase: YBT1518_19840. Then: Isocitrate <=> cis-Aconitate + H2O (R01900, EC 4.2.1.3). Catalysed by aconitate hydratase: YBT1518_19840. Alternatively: Citrate <=> Isocitrate (R01324, EC 4.2.1.3). Catalysed by aconitate hydratase: YBT1518_19840.
3) Isocitrate => 2-Oxoglutarate. Isocitrate + NADP+ <=> Oxalosuccinate + NADPH + H+ (R01899, EC 1.1.1.42). Catalysed by isocitrate dehydrogenase: YBT1518_25390. Then: Oxalosuccinate <=> 2-Oxoglutarate + CO2 (R00268, EC 1.1.1.42). Catalysed by isocitrate dehydrogenase: YBT1518_25390. Alternatively: Isocitrate + NADP+ <=> 2-Oxoglutarate + CO2 + NADPH + H+ (R00267, EC 1.1.1.42). Catalysed by isocitrate dehydrogenase: YBT1518_25390.

## Reaction sequence 12
1) L-Glutamate => L-Glutamyl 5-phosphate. ATP + L-Glutamate <=> ADP + L-Glutamyl 5-phosphate (R00239, EC 2.7.2.11). Catalysed by glutamate 5-kinase: YBT1518_16445.
2) L-Glutamyl 5-phosphate => L-Glutamate 5-semialdehyde. L-Glutamate 5-semialdehyde + Orthophosphate + NADP+ <=> L-Glutamyl 5-phosphate + NADPH + H+ (R03313, EC 1.2.1.41). Catalysed by glutamate-5-semialdehyde dehydrogenase: proA (YBT1518_16440).
3) L-Glutamate 5-semialdehyde => (S)-1-Pyrroline-5-carboxylate. L-Glutamate 5-semialdehyde <=> (S)-1-Pyrroline-5-carboxylate + H2O (R03314). Non-enzymatic.
4) (S)-1-Pyrroline-5-carboxylate => L-Proline. L-Proline + NADP+ <=> (S)-1-Pyrroline-5-carboxylate + NADPH + H+ (R01251, EC 1.5.1.2). Catalysed by pyrroline-5-carboxylate reductase: YBT1518_00940, YBT1518_13640, YBT1518_16450, YBT1518_22870.

## Reaction sequence 13
1) Carbamoyl phosphate + L-Ornithine => L-Citrulline. Carbamoyl phosphate + L-Ornithine <=> Orthophosphate + L-Citrulline (R01398, EC 2.1.3.3). Catalysed by ornithine carbamoyltransferase: YBT1518_02275, YBT1518_22830.
2) L-Citrulline + L-Aspartate => N-(L-Arginino)succinate. ATP + L-Citrulline + L-Aspartate <=> AMP + Diphosphate + N-(L-Arginino)succinate (R01954, EC 6.3.4.5). Catalysed by argininosuccinate synthase: YBT1518_25585.
3) N-(L-Arginino)succinate => L-Arginine + Fumarate. N-(L-Arginino)succinate <=> Fumarate + L-Arginine (R01086, EC 4.3.2.1). Catalysed by argininosuccinate lyase: YBT1518_19470, YBT1518_25580.

## Reaction sequence 14
1) L-Serine => O-Acetyl-L-serine. L-Serine + Acetyl-CoA <=> O-Acetyl-L-serine + CoA (R00586, EC 2.3.1.30). Catalysed by serine O-acetyltransferase: YBT1518_00425.
2) O-Acetyl-L-serine + Hydrogen sulfide => L-Cysteine. O-Acetyl-L-serine + Hydrogen sulfide <=> L-Cysteine + Acetate (R00897, EC 2.5.1.47). Catalysed by cysteine synthase: YBT1518_00315, YBT1518_10205, YBT1518_16175.

## Reaction sequence 15 (genes listed for only part of it)
1) L-Aspartate => 4-Phospho-L-aspartate. Reaction R00480 (YBT1518_10135, YBT1518_20850), as in step 1 of reaction sequence 2.
2) 4-Phospho-L-aspartate => L-Aspartate 4-semialdehyde. Reaction R02291 (YBT1518_13065, YBT1518_20855), as in step 2 of reaction sequence 2.
3) L-Aspartate 4-semialdehyde => (2S,4S)-4-Hydroxy-2,3,4,5-tetrahydrodipicolinate. Reaction R10147 (YBT1518_15620, YBT1518_20845), as in step 3 of reaction sequence 2.
4) (2S,4S)-4-Hydroxy-2,3,4,5-tetrahydrodipicolinate => 2,3,4,5-Tetrahydrodipicolinate. Reaction R04198 (YBT1518_08690), as in step 4 of reaction sequence 2. Alternatively: Reaction R04199 (YBT1518_08690), as in step 4 of reaction sequence 2.
5) 2,3,4,5-Tetrahydrodipicolinate => N-Succinyl-2-L-amino-6-oxoheptanedioate. Reaction R04365. No gene is listed for this step.
6) N-Succinyl-2-L-amino-6-oxoheptanedioate => N-Succinyl-LL-2,6-diaminoheptanedioate. N-Succinyl-LL-2,6-diaminoheptanedioate + 2-Oxoglutarate <=> N-Succinyl-2-L-amino-6-oxoheptanedioate + L-Glutamate (R04475, EC 2.6.1.17). Catalysed by acetylornithine/N-succinyldiaminopimelate aminotransferase: YBT1518_16580, argD.
7) N-Succinyl-LL-2,6-diaminoheptanedioate => LL-2,6-Diaminoheptanedioate. N-Succinyl-LL-2,6-diaminoheptanedioate + H2O <=> Succinate + LL-2,6-Diaminoheptanedioate (R02734, EC 3.5.1.18). Catalysed by succinyl-diaminopimelate desuccinylase: YBT1518_26065.
8) LL-2,6-Diaminoheptanedioate => meso-2,6-Diaminoheptanedioate. Reaction R02735 (dapF), as in step 8 of reaction sequence 2.
9) meso-2,6-Diaminoheptanedioate => L-Lysine. Reaction R00451 (YBT1518_08120), as in step 9 of reaction sequence 2.

## Reaction sequence 16 (genes listed for only part of it)
1) Pyruvate => (R)-2-Methylmalate. Reaction R07399. No gene is listed for this step.
2) (R)-2-Methylmalate => 2-Methylmaleate. (R)-2-Methylmalate <=> 2-Methylmaleate + H2O (R03896, EC 4.2.1.35). Catalysed by 3-isopropylmalate/(R)-2-methylmalate dehydratase large subunit: YBT1518_08035; 3-isopropylmalate/(R)-2-methylmalate dehydratase small subunit: leuD (YBT1518_08040).
3) 2-Methylmaleate => D-erythro-3-Methylmalate. 2-Methylmaleate + H2O <=> D-erythro-3-Methylmalate (R03898, EC 4.2.1.35). Catalysed by 3-isopropylmalate/(R)-2-methylmalate dehydratase large subunit: YBT1518_08035; 3-isopropylmalate/(R)-2-methylmalate dehydratase small subunit: leuD.
4) D-erythro-3-Methylmalate => 2-Oxobutanoate. 2-Oxobutanoate + CO2 + NADH + H+ <=> D-erythro-3-Methylmalate + NAD+ (R00994, EC 1.1.1.85). Catalysed by 3-isopropylmalate dehydrogenase: YBT1518_08030.

## Reaction sequence 17 (genes listed for only part of it)
1) 3-Phospho-D-glycerate <=> 3-Phosphonooxypyruvate. 3-Phospho-D-glycerate + NAD+ <=> 3-Phosphonooxypyruvate + NADH + H+ (R01513, EC 1.1.1.95). Catalysed by D-3-phosphoglycerate dehydrogenase / 2-oxoglutarate reductase: YBT1518_17750.
2) 3-Phosphonooxypyruvate <=> O-Phospho-L-serine. O-Phospho-L-serine + 2-Oxoglutarate <=> 3-Phosphonooxypyruvate + L-Glutamate (R04173, EC 2.6.1.52). Catalysed by phosphoserine aminotransferase: YBT1518_17755.
3) O-Phospho-L-serine => L-Serine. Reaction R00582. No gene is listed for this step.

## Reaction sequence 18 (genes listed for only part of it)
1) D-Ribulose 5-phosphate + Formaldehyde <=> D-arabino-Hex-3-ulose 6-phosphate. Reaction R05338. No gene is listed for this step.
2) D-arabino-Hex-3-ulose 6-phosphate <=> D-Fructose 6-phosphate. Reaction R05339. No gene is listed for this step.
3) D-Fructose 6-phosphate <=> D-Fructose 1,6-bisphosphate. ATP + D-Fructose 6-phosphate <=> ADP + D-Fructose 1,6-bisphosphate (R00756, EC 2.7.1.11). Catalysed by 6-phosphofructokinase 1: YBT1518_25420.
4) D-Fructose 1,6-bisphosphate <=> D-Glyceraldehyde 3-phosphate. D-Fructose 1,6-bisphosphate <=> Glycerone phosphate + D-Glyceraldehyde 3-phosphate (R01068, EC 4.1.2.13). Catalysed by fructose-bisphosphate aldolase, class II: YBT1518_30015.

## Further reactions
* N-Acetyl-L-citrulline => L-Citrulline. N-Acetyl-L-citrulline + H2O <=> Acetate + L-Citrulline (R09107, EC 3.5.1.16). Catalysed by acetylornithine deacetylase: YBT1518_12475.
* 2,3,4,5-Tetrahydrodipicolinate => LL-2,6-Diaminoheptanedioate. LL-2,6-Diaminoheptanedioate + 2-Oxoglutarate <=> 2,3,4,5-Tetrahydrodipicolinate + L-Glutamate + H2O (R07613, EC 2.6.1.83). Catalysed by LL-diaminopimelate aminotransferase: YBT1518_15980.
* L-Threonine => 2-Oxobutanoate. L-Threonine <=> 2-Oxobutanoate + Ammonia (R00996, EC 4.3.1.19). Catalysed by threonine dehydratase: YBT1518_10300, YBT1518_13345.
* L-Arginine => L-Ornithine + Urea. L-Arginine + H2O <=> L-Ornithine + Urea (R00551, EC 3.5.3.1). Catalysed by arginase: YBT1518_00755.
* O-Phospho-L-homoserine => L-Threonine. O-Phospho-L-homoserine + H2O <=> L-Threonine + Orthophosphate (R01466, EC 4.2.3.1). Catalysed by threonine synthase: YBT1518_10960.
* Chorismate <=> Prephenate (R01715, EC 5.4.99.5). Catalysed by 3-deoxy-7-phosphoheptulonate synthase / chorismate mutase: YBT1518_16280.
* Prephenate => Phenylpyruvate. Prephenate <=> Phenylpyruvate + H2O + CO2 (R01373, EC 4.2.1.51). Catalysed by prephenate dehydratase: YBT1518_24630.
* Phenylpyruvate => L-Phenylalanine. L-Phenylalanine + 2-Oxoglutarate <=> Phenylpyruvate + L-Glutamate (R00694, EC 2.6.1.1, 2.6.1.9). Catalysed by aspartate aminotransferase: YBT1518_08760; histidinol-phosphate aminotransferase: YBT1518_08620, YBT1518_16270.
* Prephenate => 3-(4-Hydroxyphenyl)pyruvate. Prephenate + NAD+ <=> 3-(4-Hydroxyphenyl)pyruvate + CO2 + NADH + H+ (R01728, EC 1.3.1.12). Catalysed by prephenate dehydrogenase: YBT1518_16265.
* 3-(4-Hydroxyphenyl)pyruvate => L-Tyrosine. L-Tyrosine + 2-Oxoglutarate <=> 3-(4-Hydroxyphenyl)pyruvate + L-Glutamate (R00734, EC 2.6.1.1, 2.6.1.9). Catalysed by aspartate aminotransferase: YBT1518_08760; histidinol-phosphate aminotransferase: YBT1518_08620, YBT1518_16270.
* L-Arogenate => L-Phenylalanine. L-Arogenate <=> L-Phenylalanine + H2O + CO2 (R00691, EC 4.2.1.51). Catalysed by prephenate dehydratase: YBT1518_24630.
* D-Ribose 5-phosphate => 5-Phospho-alpha-D-ribose 1-diphosphate. ATP + D-Ribose 5-phosphate <=> AMP + 5-Phospho-alpha-D-ribose 1-diphosphate (R01049, EC 2.7.6.1). Catalysed by ribose-phosphate pyrophosphokinase: YBT1518_00225.
* Pyruvate => Oxaloacetate. ATP + Pyruvate + HCO3- <=> ADP + Orthophosphate + Oxaloacetate (R00344, EC 6.4.1.1). Catalysed by pyruvate carboxylase: YBT1518_21905.
* 3-Methyl-2-oxobutanoic acid => alpha-Isopropylmalate. alpha-Isopropylmalate + CoA <=> Acetyl-CoA + 3-Methyl-2-oxobutanoic acid + H2O (R01213, EC 2.3.3.13). Catalysed by 2-isopropylmalate synthase: YBT1518_08025.
* alpha-Isopropylmalate => (2R,3S)-3-Isopropylmalate. (2R,3S)-3-Isopropylmalate <=> alpha-Isopropylmalate (R10170, EC 4.2.1.33). Catalysed by 3-isopropylmalate/(R)-2-methylmalate dehydratase large subunit: YBT1518_08035; 3-isopropylmalate/(R)-2-methylmalate dehydratase small subunit: leuD.
* (2R,3S)-3-Isopropylmalate => 4-Methyl-2-oxopentanoate. (2R,3S)-3-Isopropylmalate + NAD+ <=> 4-Methyl-2-oxopentanoate + CO2 + NADH + H+ (R10052, EC 1.1.1.85). Catalysed by 3-isopropylmalate dehydrogenase: YBT1518_08030.
* L-Aspartate <=> Oxaloacetate. L-Aspartate + 2-Oxoglutarate <=> Oxaloacetate + L-Glutamate (R00355, EC 2.6.1.1). Catalysed by aspartate aminotransferase: YBT1518_08760.
* L-Aspartate => L-Asparagine. ATP + L-Aspartate + Ammonia <=> AMP + Diphosphate + L-Asparagine (R00483, EC 6.3.1.1). Catalysed by aspartate--ammonia ligase: YBT1518_10120.
* L-Aspartate => L-Asparagine. ATP + L-Aspartate + L-Glutamine + H2O <=> AMP + Diphosphate + L-Asparagine + L-Glutamate (R00578, EC 6.3.5.4). Catalysed by asparagine synthase (glutamine-hydrolysing): YBT1518_06820, YBT1518_09840, YBT1518_12255.
* L-Glutamate => L-Glutamine. ATP + L-Glutamate + Ammonia <=> ADP + Orthophosphate + L-Glutamine (R00253, EC 6.3.1.2). Catalysed by glutamine synthetase: YBT1518_20330.
* L-Glutamine => L-Glutamate. 2 L-Glutamate + NADP+ <=> L-Glutamine + 2-Oxoglutarate + NADPH + H+ (R00114, EC 1.4.1.13). Catalysed by glutamate synthase (NADPH) large chain: YBT1518_02810.
* Glycine <=> L-Serine. 5,10-Methylenetetrahydrofolate + Glycine + H2O <=> Tetrahydrofolate + L-Serine (R00945, EC 2.1.2.1). Catalysed by glycine hydroxymethyltransferase: glyA (YBT1518_29910).
* L-Serine => Pyruvate. L-Serine <=> Pyruvate + Ammonia (R00220, EC 4.3.1.17, 4.3.1.19). Catalysed by L-serine dehydratase: YBT1518_13780, YBT1518_13785, YBT1518_22875, YBT1518_22880; threonine dehydratase: YBT1518_10300, YBT1518_13345.
* (S)-1-Pyrroline-5-carboxylate => L-Proline. L-Proline + NAD+ <=> (S)-1-Pyrroline-5-carboxylate + NADH + H+ (R01248, EC 1.5.1.2). Catalysed by pyrroline-5-carboxylate reductase: YBT1518_00940, YBT1518_13640, YBT1518_16450, YBT1518_22870.
* O-Phospho-L-serine => L-Cysteine. O-Phospho-L-serine + Hydrogen sulfide <=> L-Cysteine + Orthophosphate (R07274, EC 2.5.1.47). Catalysed by cysteine synthase: YBT1518_00315, YBT1518_10205, YBT1518_16175.
* L-Phenylalanine => L-Tyrosine. Tetrahydrobiopterin + L-Phenylalanine + Oxygen <=> Dihydrobiopterin + L-Tyrosine + H2O (R01795, EC 1.14.16.1). Catalysed by phenylalanine-4-hydroxylase: YBT1518_24245.
* L-Histidinol => L-Histidine. L-Histidinol + 2 NAD+ + H2O <=> L-Histidine + 2 NADH + 2 H+ (R01158, EC 1.1.1.23). Catalysed by histidinol dehydrogenase: hisD.
* L-Leucine <=> 4-Methyl-2-oxopentanoate. L-Leucine + 2-Oxoglutarate <=> 4-Methyl-2-oxopentanoate + L-Glutamate (R01090, EC 2.6.1.42). Catalysed by branched-chain amino acid aminotransferase: YBT1518_08005, YBT1518_10275.

Name of this pathway: Biosynthesis of amino acids - Bacillus thuringiensis YBT-1518
KEGG pathway bthu01230
Class: Pathway map

This map presents a modular architecture of the biosynthesis pathways of twenty amino acids, which may be viewed as consisting of the core part and its extensions. The core part is the KEGG module for conversion of three-carbon compounds from glyceraldehyde-3P to pyruvate, together with the pathways around serine and glycine. This KEGG module is the most conserved one in the KEGG MODULE database and is found in almost all the completely sequenced genomes. The extensions are the pathways containing the reaction modules RM001, RM033, RM032, and RM002 for biosynthesis of branched-chain amino acids (left) and basic amino acids (bottom), and the pathways for biosynthesis of histidine and aromatic amino acids (top right). It is interesting to note that the so-called essential amino acids that cannot be synthesized in human and other organisms generally appear in these extensions. Furthermore, the bottom extension of basic amino acids appears to be most divergent containing multiple pathways for lysine biosynthesis and multiple gene sets for arginine biosynthesis.

## Modules complete in this genome
* Lysine biosynthesis, DAP aminotransferase pathway, aspartate => lysine (M00527)
* Valine/isoleucine biosynthesis, pyruvate => valine / 2-oxobutanoate => isoleucine (M00019)
* Cysteine biosynthesis, serine => cysteine (M00021)
* Shikimate pathway, phosphoenolpyruvate + erythrose-4P => chorismate (M00022)
* Tryptophan biosynthesis, chorismate => tryptophan (M00023)
* Histidine biosynthesis, PRPP => histidine (M00026)
* Ornithine biosynthesis, glutamate => ornithine (M00028)
* Citrate cycle, first carbon oxidation, oxaloacetate => 2-oxoglutarate (M00010)
* Glycolysis, core module involving three-carbon compounds (M00002)
* PRPP biosynthesis, ribose-5P => PRPP (M00005)
* Lysine biosynthesis, acetyl-DAP pathway, aspartate => lysine (M00525)
* Pentose phosphate pathway, non-oxidative phase, fructose-6P => ribose-5P (M00007)
* Proline biosynthesis, glutamate => proline (M00015)
* Methionine biosynthesis, aspartate => homoserine => methionine (M00017)
* Threonine biosynthesis, aspartate => homoserine => threonine (M00018)
* Isoleucine biosynthesis, threonine => 2-oxobutanoate => isoleucine (M00570)
* Leucine biosynthesis, 2-oxoisovalerate => 2-oxoisocaproate (M00432)
* Cysteine biosynthesis, methionine => cysteine (M00609)
* Arginine biosynthesis, ornithine => arginine (M00844)
